Lactobacillus casei LC2W (Tjmoutinho/Lactobacillus): Pyruvate metabolism
Organism: Lacticaseibacillus casei LC2W
11 reactions and 22 genes.
The model file names no subsystems; reactions are grouped by the subsystem or pathway that their identifiers have in BiGG, VMH, KEGG or MetaCyc, so a group may be only a fragment of its pathway.

- 2 Cytochrome c3+ + D-Lactate <-> Pyruvate + 2 H+ + 2 Cytochrome c2+ in the cytosol. (R)-Lactate:ferricytochrome-c 2-oxidoreductase (EC 1.1.2.4), encoded by 999378_._3_._peg_._137 or 999378_._3_._peg_._2260 or 999378_._3_._peg_._643.
- O2 + Phosphate + Pyruvate + H+ -> CO2 + H2O2 + Acetylphosphate in the cytosol. Pyruvate:oxygen 2-oxidoreductase (phosphorylating) (EC 1.2.3.3), encoded by 999378_._3_._peg_._1924 or 999378_._3_._peg_._2246.
- NAD + D-Lactate <-> NADH + Pyruvate + H+ in the cytosol. (R)-Lactate:NAD+ oxidoreductase (EC 1.1.1.28), encoded by (999378_._3_._peg_._137 or 999378_._3_._peg_._2260 or 999378_._3_._peg_._643) or (999378_._3_._peg_._137 or 999378_._3_._peg_._2260 or 999378_._3_._peg_._643).
- 2 Cytochrome c3+ + L-Lactate <-> Pyruvate + 2 H+ + 2 Cytochrome c2+ in the cytosol. (S)-Lactate:ferricytochrome-c 2-oxidoreductase (EC 1.1.2.3), encoded by 999378_._3_._peg_._1453 or 999378_._3_._peg_._2630 or 999378_._3_._peg_._2689 or 999378_._3_._peg_._684.
- ATP + Phosphate + Pyruvate <-> PPi + AMP + Phosphoenolpyruvate + 2 H+ in the cytosol. ATP:pyruvate,phosphate phosphotransferase (EC 2.7.9.1), encoded by 999378_._3_._peg_._2446.
- Acetyl-CoA + Formate <-> CoA + Pyruvate in the cytosol. Acetyl-CoA:formate C-acetyltransferase (EC 2.3.1.54), encoded by 999378_._3_._peg_._1549 or 999378_._3_._peg_._1551.
- Oxaloacetate + H+ -> CO2 + Pyruvate in the cytosol. oxaloacetate carboxy-lyase (pyruvate-forming) (EC 1.1.1.38, 1.1.1.40, 4.1.1.112), encoded by 999378_._3_._peg_._1991 or 999378_._3_._peg_._1999 or 999378_._3_._peg_._1998 or 999378_._3_._peg_._1636.
- H2O + NAD + L-Lactaldehyde <-> NADH + 2 H+ + L-Lactate in the cytosol. (S)-lactaldehyde:NAD+ oxidoreductase (EC 1.2.1.-, 1.2.1.21, 1.2.1.22), encoded by 999378_._3_._peg_._2523.
- L-Lactate <-> Formate + Acetaldehyde in the cytosol. (S)-lactate acetaldehyde-lyase (formate-forming) (EC 4.1.2.36), encoded by 999378_._3_._peg_._269 or 999378_._3_._peg_._627 or 999378_._3_._peg_._8.
- NAD + L-Malate -> NADH + CO2 + Pyruvate in the cytosol. (S)-malate:NAD+ oxidoreductase (decarboxylating) (EC 1.1.1.38, 1.1.1.39), encoded by 999378_._3_._peg_._803.
- NADP + L-Malate -> NADPH + CO2 + Pyruvate in the cytosol. (S)-Malate:NADP+ oxidoreductase(oxaloacetate-decarboxylating) (EC 1.1.1.40), encoded by 999378_._3_._peg_._2999.

Genes: 999378_._3_._peg_._1924, 999378_._3_._peg_._2246, 999378_._3_._peg_._137, 999378_._3_._peg_._2260, 999378_._3_._peg_._643, 999378_._3_._peg_._1991, 999378_._3_._peg_._1999, 999378_._3_._peg_._1998, 999378_._3_._peg_._1636, 999378_._3_._peg_._1453, 999378_._3_._peg_._2630, 999378_._3_._peg_._2689, 999378_._3_._peg_._684, 999378_._3_._peg_._2523, 999378_._3_._peg_._2446, 999378_._3_._peg_._803, 999378_._3_._peg_._2999, 999378_._3_._peg_._269, 999378_._3_._peg_._627, 999378_._3_._peg_._8, 999378_._3_._peg_._1549, 999378_._3_._peg_._1551